Path2Models BMID000000142766: Penicillin and cephalosporin biosynthesis
Organism: Pseudomonas fluorescens A506
2 reactions and 2 genes.
The model assigns no subsystems; reactions are grouped by the KEGG pathway of their KEGG reaction, so a group may be only a fragment of its pathway. Arrows are two-way because the pipeline did not curate directions.

- H2O + penicillin <=> 6-aminopenicillanic acid zwitterion + fatty acid anion in the intracellular. Penicillin amidohydrolase (EC 3.5.1.11), encoded by PflA506_5131. KEGG R02170.
- H2O + penicillin <=> penicilloic acid in the intracellular. Penicillin hydrolase (EC 3.5.2.6), encoded by PflA506_2904. KEGG R06363.

Genes: PflA506_5131, PflA506_2904